One subsystem of SRR9220434.asm1 (Gibbons-Lab/2021_microbiome_course_data), a genome-scale metabolic model of an organism or community that the file does not name: 59 reactions and 11 genes.
The model file names no subsystems; reactions are grouped by the subsystem or pathway that their identifiers have in BiGG, VMH, KEGG or MetaCyc, so a group may be only a fragment of its pathway.

- 3-Hydroxypentoyl-CoA + NADP+ → 3 Oxopentanoyl CoA + H+ + NADPH in the cytosol. 3R 3 Hydroxypentanoyl CoA reductase, encoded by k141_21_239.
- 3 Oxopentanoyl CoA + CoA → Acetyl-CoA + Propanoyl-CoA in the cytosol. 3 Oxopentanoyl CoA thiolase, no gene assigned.
- Acetyl-CoA + 8 H+ + 3 Malonyl CoA + 6 NADPH → 3 CO2 + 4 CoA + 2 H2O + 6 NADP+ + Octanoate (n-C8:0) in the cytosol. Fatty acid synthase  n C80   lumped reaction (EC 2.3.1.85), encoded by k141_5_178.
- 3 H+ + Malonyl CoA + 2 NADPH + Octanoate (n-C8:0) → CO2 + CoA + Decanoate (n-C10:0) + H2O + 2 NADP+ in the cytosol. Fatty acid synthase  n C100 (EC 2.3.1.85), encoded by k141_5_178.
- Decanoate (n-C10:0) + 3 H+ + Malonyl CoA + 2 NADPH → CO2 + CoA + Dodecanoate (n-C12:0) + H2O + 2 NADP+ in the cytosol. Fatty acid synthase  n C120 (EC 2.3.1.85), encoded by k141_5_178.
- Dodecanoate (n-C12:0) + 3 H+ + Malonyl CoA + 2 NADPH → CO2 + CoA + H2O + 2 NADP+ + Tetradecanoate (n-C14:0) in the cytosol. Fatty acid synthase  n C140 (EC 2.3.1.85), encoded by k141_5_178.
- ATP + 7 CoA + 6 FAD + 6 H2O + 6 NAD+ + Tetradecanoate (n-C14:0) → 7 Acetyl-CoA + AMP + 6 FADH2 + 6 H+ + 6 NADH + Diphosphate in the cytosol. Fatty acid oxidation (tetradecanoate), encoded by k141_21_239.
- 3 H+ + Malonyl CoA + 2 NADPH + Tetradecanoate (n-C14:0) → CO2 + CoA + H2O + Hexadecanoate (n-C16:0) + 2 NADP+ in the cytosol. Fatty acid synthase  n C160 (EC 2.3.1.85), encoded by k141_5_178.
- ATP + 8 CoA + 7 FAD + 7 H2O + Hexadecanoate (n-C16:0) + 7 NAD+ → 8 Acetyl-CoA + AMP + 7 FADH2 + 7 H+ + 7 NADH + Diphosphate in the cytosol. Fatty acid oxidation (n-C16:0), encoded by k141_21_239.
- 3 H+ + Hexadecanoate (n-C16:0) + Malonyl CoA + 2 NADPH → CO2 + CoA + H2O + 2 NADP+ + Octadecanoate (n-C18:0) in the cytosol. Fatty acid synthase  n C180 (EC 2.3.1.85), encoded by k141_5_178.
- ATP + 9 CoA + 8 FAD + 8 H2O + 8 NAD+ + Octadecanoate (n-C18:0) → 9 Acetyl-CoA + AMP + 8 FADH2 + 8 H+ + 8 NADH + Diphosphate in the cytosol. Fatty acid oxidation (octadecanoate), encoded by k141_21_239.
- 4 H+ + Hexadecanoate (n-C16:0) + Malonyl CoA + 3 NADPH + O2 → CO2 + CoA + 3 H2O + 3 NADP+ + Octadecenoate (n-C18:1) in the cytosol. Fatty acid synthase  n C181, encoded by k141_5_178.
- ATP + 9 CoA + 7 FAD + 8 H2O + 8 NAD+ + Octadecenoate (n-C18:1) → 9 Acetyl-CoA + AMP + 7 FADH2 + 8 H+ + 8 NADH + Diphosphate in the cytosol. FAO10, encoded by k141_21_239.
- 4 H+ + Malonyl CoA + 3 NADPH + O2 + Tetradecanoate (n-C14:0) → CO2 + CoA + 3 H2O + Hexadecenoate (n-C16:1) + 3 NADP+ in the cytosol. Fatty acid synthase  n C161, encoded by k141_5_178.
- ATP + 8 CoA + 6 FAD + 7 H2O + Hexadecenoate (n-C16:1) + 7 NAD+ → 8 Acetyl-CoA + AMP + 6 FADH2 + 7 H+ + 7 NADH + Diphosphate in the cytosol. FAO11, encoded by k141_21_239.
- ATP + CoA + Dodecanoate (n-C12:0) → AMP + Dodecanoyl-CoA (n-C12:0CoA) + Diphosphate in the cytosol. Long-Chain-Fatty-Acid Coenzyme A Ligase, encoded by k141_11_98 or k141_21_290 or k141_21_473 or k141_8_31.
- H+ + NADPH + O2 + Stearoyl-CoA (n-C18:0CoA) → 2 H2O + NADP+ + Octadecenoyl-CoA (n-C18:1CoA) in the cytosol. Stearoyl CoA desaturase  n C180CoA   n C181CoA (EC 1.14.19.1), no gene assigned.
- H2O + Hep 2 enoyl CoA ⇌ 3 Hydroxyheptanoyl CoA in the cytosol. 3 hydroxyacyl CoA dehydratase  3 hydroxyheptanoyl CoA, encoded by k141_21_239.
- 3 Hydroxyheptanoyl CoA + NAD+ → 3 oxoheptanoyl CoA + H+ + NADH in the cytosol. 3 hydroxyacyl CoA dehydrogenase   3 oxoheptaryl CoA, encoded by k141_21_239.
- H2O + Nona 2 enoyl CoA ⇌ 3 Hydroxynonanoyl CoA in the cytosol. 3 hydroxyacyl CoA dehydratase  3 hydroxynonanoyl CoA, encoded by k141_21_239.
- 3 Hydroxynonanoyl CoA + NAD+ → 3 Oxononanoyl CoA + H+ + NADH in the cytosol. 3 hydroxyacyl CoA dehydrogenase  3 oxononaryl CoA, encoded by k141_21_239.
- H2O + Phenyl deca 2 enoyl CoA ⇌ 3 Hydroxyphenyldecanoyl CoA in the cytosol. 3 hydroxyacyl CoA dehydratase  3 hydroxyphenyldecanoyl CoA, encoded by k141_21_239.
- 3 Hydroxyphenyldecanoyl CoA + NAD+ → 3 Oxophenyldecanoyl CoA + H+ + NADH in the cytosol. 3 hydroxyacyl CoA dehydrogenase  3 oxophenydecanoyl CoA, encoded by k141_21_239.
- H2O + Phenyl nona 2 enoyl CoA ⇌ 3 Hydroxyphenylnonanoyl CoA in the cytosol. 3 hydroxyacyl CoA dehydratase  3 hydroxyphenylnonanoyl CoA, encoded by k141_21_239.
- 3 Hydroxyphenylnonanoyl CoA + NAD+ → 3 Oxophenylnonanoyl CoA + H+ + NADH in the cytosol. 3 hydroxyacyl CoA dehydrogenase  3 oxophenynonanoyl CoA, encoded by k141_21_239.
- H2O + Phenyl octa 2 enoyl CoA ⇌ 3 Hydroxyphenyloctanoyl CoA in the cytosol. 3 hydroxyacyl CoA dehydratase  3 hydroxyphenyloctanoyl CoA, encoded by k141_21_239.
- 3 Hydroxyphenyloctanoyl CoA + NAD+ → 3 Oxophenyloctanoyl CoA + H+ + NADH in the cytosol. 3 hydroxyacyl CoA dehydrogenase  3 oxophenyoctanoyl CoA, encoded by k141_21_239.
- H2O + Phenyl hepta 2 enoyl CoA ⇌ 3 Hydroxyphenylheptanoyl CoA in the cytosol. 3 hydroxyacyl CoA dehydratase  3 hydroxyphenylheptanoyl CoA, encoded by k141_21_239.
- 3 Hydroxyphenylheptanoyl CoA + NAD+ → 3 Oxophenylheptanoyl CoA + H+ + NADH in the cytosol. 3 hydroxyacyl CoA dehydrogenase  3 oxophenyheptanoyl CoA, encoded by k141_21_239.
- H2O + Phenyl hexa 2 enoyl CoA ⇌ 3 Hydroxyphenylhexanoyl CoA in the cytosol. 3 hydroxyacyl CoA dehydratase  3 hydroxyphenylhexanoyl CoA, encoded by k141_21_239.
- 3 Hydroxyphenylhexanoyl CoA + NAD+ → 3 Oxophenylhexanoyl CoA + H+ + NADH in the cytosol. 3 hydroxyacyl CoA dehydrogenase  3 oxophenyhexanoyl CoA, encoded by k141_21_239.
- H2O + Phenyl pent 2 enoyl CoA ⇌ 3 Hydroxyphenylpentanoyl CoA in the cytosol. 3 hydroxyacyl CoA dehydratase  3 hydroxyphenylpentanoyl CoA, encoded by k141_21_239.
- 3 Hydroxyphenylpentanoyl CoA + NAD+ → 3 Oxophenylpentanoyl CoA + H+ + NADH in the cytosol. 3 hydroxyacyl CoA dehydrogenase  3 oxophenypentanoyl CoA, encoded by k141_21_239.
- H2O + 4 Phenyl but 2 enoyl CoA ⇌ 3 Hydroxyphenylbutanoyl CoA in the cytosol. 3 hydroxyacyl CoA dehydratase  3 hydroxyphenylbutyryl CoA, encoded by k141_21_239.
- 3 Hydroxyphenylbutanoyl CoA + NAD+ → 3 Oxophenylbutanoyl CoA + H+ + NADH in the cytosol. 3 hydroxyacyl CoA dehydrogenase  3 oxophenybutyryl CoA, encoded by k141_21_239.
- 6 acetylthiohex 2 enoyl CoA + H2O ⇌ 3 Hydroxy 6 acetylthiohexanoyl CoA in the cytosol. 3 hydroxyacyl CoA dehydratase  3 hydroxy 6 acetylthiohexanoyl CoA, encoded by k141_21_239.
- 3 Hydroxy 6 acetylthiohexanoyl CoA + NAD+ → 3 Oxo 6 acetylthiohexanoyl CoA + H+ + NADH in the cytosol. 3 hydroxyacyl CoA dehydrogenase  3 oxo 6acetylthiohexanoyl CoA, encoded by k141_21_239.
- S 3 hydroxy 7Z tetradecenyl CoA ⇌ H2O + Trans cis tetradeca 2 7 dienoyl CoA in the cytosol. 3 hydroxyacyl CoA dehydratase  3 hydroxy  7Z  tetradecenyl CoA, encoded by k141_21_239.
- S 3 hydroxy 5Z dodedecenyl CoA ⇌ Trans cis dodedeca 2 5 dienoyl CoA + H2O in the cytosol. 3 hydroxyacyl CoA dehydratase  3 hydroxy  5Z  dodedecenyl CoA, encoded by k141_21_239.
- 3-hydroxy-(5Z)-dodecenoyl-CoA ⇌ H2O + Trans cis tetradeca 2 5 dienoyl CoA in the cytosol. 3 hydroxyacyl CoA dehydratase  3 hydroxy  5Z  tetradecenyl CoA, encoded by k141_21_239.
- S 3 hydroxy 5Z 8Z tetradecedienyl CoA ⇌ H2O + Trans cis cis tetradec 2 5 8 trienoyl CoA in the cytosol. 3 hydroxyacyl CoA dehydratase  3 hydroxy  5Z 8Z  tetradec dienyl CoA, encoded by k141_21_239.
- S 3 hydroxy 6Z dodedecenyl CoA ⇌ Trans cis dodedec 2 6 dienoyl CoA + H2O in the cytosol. 3 hydroxyacyl CoA dehydratase  3 hydroxy  6Z  dodedecenyl CoA, encoded by k141_21_239.
- 3 Hydroxy 4Z decenoyl CoA ⇌ 2 trans 4 cis decadienoyl CoA + H2O in the cytosol. 3 hydroxyacyl CoA dehydratase  3 hydroxy  4Z  decenyl CoA, encoded by k141_21_239.
- 2 trans 4 cis decadienoyl CoA + H+ + NADPH → Trans-Dec-2-enoyl-CoA + NADP+ in the cytosol. 2 4 dienoyl CoA reductase, encoded by k141_20_48.
- H2O + Linoleic coenzyme A → CoA + H+ + Linoleic acid (all cis C18:2) n-6 in the cytosol. Linoleoyl-CoA hydrolase (18:2(9Z,12Z)) (EC 3.1.2.2), encoded by k141_5_10.
- ATP + CoA + Tetradecenoate (n-C14:1) → AMP + Diphosphate + Tetradecenoyl-CoA (n-C14:1CoA) in the cytosol. Fatty acid  CoA ligase  tetradecenoate (EC 6.2.1.3), encoded by k141_11_98 or k141_21_290 or k141_21_352 or k141_21_473 or k141_8_31.
- ATP + CoA + Hexanoate (n-C6:0) → AMP + Hexanoyl-CoA (n-C6:0CoA) + Diphosphate in the cytosol. Fatty acid  CoA ligase  hexanoate, no gene assigned.
- S 3 hydroxy 7Z tetradecenyl CoA + NAD+ → 3 oxo 7Z tetradecenyl CoA + H+ + NADH in the cytosol. 3 hydroxyacyl CoA dehydrogenase  3 oxo  7Z  tetradecenyl CoA, encoded by k141_21_239.
- S 3 hydroxy 5Z dodedecenyl CoA + NAD+ → 3 oxo 5Z dodedecenyl CoA + H+ + NADH in the cytosol. 3 hydroxyacyl CoA dehydrogenase  3 oxo  5Z  dodedecenyl CoA, encoded by k141_21_239.
- 3-hydroxy-(5Z)-dodecenoyl-CoA + NAD+ → 3 oxo 5Z tetradecenyl CoA + H+ + NADH in the cytosol. 3 hydroxyacyl CoA dehydrogenase  3 oxo  5Z  tetradecenyl CoA, encoded by k141_21_239.
- S 3 hydroxy 5Z 8Z tetradecedienyl CoA + NAD+ → 3 oxo 5Z 8Z tetradec dienyl CoA + H+ + NADH in the cytosol. 3 hydroxyacyl CoA dehydrogenase  3 oxo  5Z 8Z  tetradec dienyl CoA, encoded by k141_21_239.
- S 3 hydroxy 6Z dodedecenyl CoA + NAD+ → 3 oxo 6Z dodedecenyl CoA + H+ + NADH in the cytosol. 3 hydroxyacyl CoA dehydrogenase  3 oxo  6Z  dodedecenyl CoA, encoded by k141_21_239.
- 3 Hydroxy 4Z decenoyl CoA + NAD+ → 3 oxo 4Z decenoyl CoA + H+ + NADH in the cytosol. 3 hydroxyacyl CoA dehydrogenase  3 oxo  4Z  decenyl CoA, encoded by k141_21_239.
- H2O + Vaccenyl coenzyme A → CoA + H+ + Vaccenic acid in the cytosol. Palmitoyl Coenzyme A Hydrolase, encoded by k141_5_10.
- H+ + Malonyl CoA → Acetyl-CoA + CO2 in the cytosol. Malonyl-CoA Decarboxylase cytoplasmic (EC 4.1.1.9), encoded by k141_5_179 and k141_5_180.
- H2O + Pentanoyl-CoA → CoA + H+ + Pentanoate in the cytosol. Fatty acid CoA thioesterase  pentanoate, encoded by k141_5_10.
- ATP + CoA + Pentanoate → AMP + Diphosphate + Pentanoyl-CoA in the cytosol. Fatty acid  CoA ligase  pentanoate, no gene assigned.
- H2O + Heptanoyl-COA → CoA + H+ + Heptanoate in the cytosol. Fatty acid CoA thioesterase  heptanoate, encoded by k141_5_10.
- ATP + CoA + Heptanoate → AMP + Heptanoyl-COA + Diphosphate in the cytosol. Acyl-CoA synthetase (7:0), encoded by k141_11_98 or k141_21_352.

Subsystem: Fatty Acid Metabolism